One subsystem of Lactobacillus rossiae DSM 15814 (Tjmoutinho/Lactobacillus), a genome-scale metabolic model of Furfurilactobacillus rossiae DSM 15814: 9 reactions and 6 genes.
The model file names no subsystems; reactions are grouped by the subsystem or pathway that their identifiers have in BiGG, VMH, KEGG or MetaCyc, so a group may be only a fragment of its pathway.

1. 5-methyltetrahydrofolate:NADP+ oxidoreductase, EC 1.5.1.20
   NADP + 5-Methyltetrahydrofolate <-> NADPH + H+ + 5-10-Methylenetetrahydrofolate  (cytosol)
   Genes: 1114972_._6_._peg_._2109

2. 5,10-methylenetetrahydrofolate:NADP+ oxidoreductase, EC 1.5.1.5
   NADP + 5-10-Methylenetetrahydrofolate <-> NADPH + 5-10-Methenyltetrahydrofolate  (cytosol)
   Genes: 1114972_._6_._peg_._348 and 1114972_._6_._peg_._348

3. 5,10-Methenyltetrahydrofolate 5-hydrolase(decyclizing), EC 3.5.4.9
   H2O + 5-10-Methenyltetrahydrofolate <-> H+ + 10-Formyltetrahydrofolate  (cytosol)
   Genes: 1114972_._6_._peg_._274 or (1114972_._6_._peg_._348 and 1114972_._6_._peg_._348)

4. Formate:tetrahydrofolate ligase (ADP-forming), EC 6.3.4.3
   ATP + Formate + Tetrahydrofolate <-> ADP + Phosphate + 10-Formyltetrahydrofolate  (cytosol)
   Genes: 1114972_._6_._peg_._274

5. 5-methyltetrahydrofolate:NAD+ oxidoreductase, EC 1.5.1.20
   NAD + 5-Methyltetrahydrofolate <-> NADH + H+ + 5-10-Methylenetetrahydrofolate  (cytosol)
   Genes: 1114972_._6_._peg_._2109

6. 5-Formyltetrahydrofolate:L-glutamate N-formiminotransferase, EC 2.1.2.5
   L-Glutamate + 5-Formyltetrahydrofolate <-> H+ + Tetrahydrofolate + N-Formyl-L-glutamate  (cytosol)
   Genes: 1114972_._6_._peg_._333

7. 5,6,7,8-Tetrahydrofolate:NADP+ oxidoreductase, EC 1.5.1.3
   NADP + Tetrahydrofolate <-> NADPH + H+ + Dihydrofolate  (cytosol)
   Genes: 1114972_._6_._peg_._194

8. Dihydrofolate:NADP+ oxidoreductase, EC 1.5.1.3
   NADP + Dihydrofolate <-> NADPH + H+ + Folate  (cytosol)
   Genes: 1114972_._6_._peg_._194

9. 5-Formyltetrahydrofolate cyclo-ligase (ADP-forming), EC 6.3.3.2
   ATP + 5-Formyltetrahydrofolate -> ADP + Phosphate + 5-10-Methenyltetrahydrofolate  (cytosol)
   Genes: 1114972_._6_._peg_._371

Genes: 1114972_._6_._peg_._2109, 1114972_._6_._peg_._348, 1114972_._6_._peg_._333, 1114972_._6_._peg_._274, 1114972_._6_._peg_._371, 1114972_._6_._peg_._194

Subsystem: One carbon pool by folate